One subsystem of ModelSeed_model_Methylomonas_koyamae (xinlia/BuildGEM), a genome-scale metabolic model of Methylomonas koyamae: 10 reactions and 14 genes.
The model file names no subsystems; reactions are grouped by the subsystem or pathway that their identifiers have in BiGG, VMH, KEGG or MetaCyc, so a group may be only a fragment of its pathway.

- H2O + Phosphoenolpyruvate + D-Arabinose5-phosphate => Phosphate + 3-Deoxy-D-manno-octulosonate8-phosphate in the cytosol. phosphoenolpyruvate:D-arabinose-5-phosphate C-(1-carboxyvinyl)transferase (phosphate-hydrolysing, 2-carboxy-2-oxoethyl-forming) (EC 4.1.2.16, 2.5.1.55), encoded by MKFW12EY_RS04190.
- H2O + 3-Deoxy-D-manno-octulosonate8-phosphate => Phosphate + KDO in the cytosol. 3-Deoxy-D-manno-octulosonate-8-phosphate 8-phosphohydrolase (EC 3.1.3.45), encoded by MKFW12EY_RS19755.
- CTP + KDO => PPi + H+ + CMP-KDO in the cytosol. CTP:3-deoxy-D-manno-octulosonate cytidylyltransferase (EC 2.7.7.38), encoded by MKFW12EY_RS09225.
- UDP-N-acetylglucosamine + H+ + HMA => UDP-3-O-(beta-hydroxymyristoyl)-N-acetylglucosamine + ACP in the cytosol. (R)-3-Hydroxytetradecanoly-[acyl-carrier-protein]:UDP-N-acetyl-glucosamine 3-O-(3-hydroxytetradecanoyl)transferase (EC 2.3.1.129), encoded by (MKFW12EY_RS06710 and MKFW12EY_RS04530) or (MKFW12EY_RS17060 and MKFW12EY_RS17055 and MKFW12EY_RS15775).
- H2O + UDP-3-O-(beta-hydroxymyristoyl)-N-acetylglucosamine <=> Acetate + UDP-3-O-(beta-hydroxymyristoyl)-D-glucosamine in the cytosol. UDP-3-O-[(3R)-3-hydroxymyristoyl]-N-acetylglucosamine amidohydrolase (EC 3.5.1.108), encoded by MKFW12EY_RS20420.
- UDP-3-O-(beta-hydroxymyristoyl)-D-glucosamine + HMA => UDP-2,3-bis(3-hydroxytetradecanoyl)glucosamine + ACP in the cytosol. (3R)-3-hydroxymyristoyl-[acyl-carrier protein]:UDP-3-O-[(3R)-3-hydroxymyristoyl]-alpha-D-glucosamine N-acetyltransferase (EC 2.3.1.191), encoded by MKFW12EY_RS04450.
- UDP-2,3-bis(3-hydroxytetradecanoyl)glucosamine + Lipid X <=> UDP + Lipid A disaccharide in the cytosol. UDP-2,3-bis(3-hydroxytetradecanoyl)glucosamine:2,3-bis-(3-hydroxytetradecanoyl)-alpha-D-glucosaminyl-1-phosphate 2,3-bis(3-hydroxytetradecanoyl)-glucosaminyltransferase (EC 2.4.1.182), encoded by MKFW12EY_RS16345.
- ATP + Lipid A disaccharide => ADP + H+ + Lipid IV(A) in the cytosol. ATP:2,3,2',3'-tetrakis(3-hydroxytetradecanoyl)-D-glucosaminyl-beta-D-1,6-glucosaminyl-alpha-phosphate 4-O'-phosphotransferase (EC 2.7.1.130), encoded by MKFW12EY_RS09215.
- H2O + UDP-2,3-bis(3-hydroxytetradecanoyl)glucosamine => 2 H+ + UMP + Lipid X in the cytosol. UDP-2,3-bis[(3R)-3-hydroxymyristoyl]-alpha-D-glucosamine 2,3-bis[(3R)-3-hydroxymyristoyl]-beta-D-glucosaminyl 1-phosphate phosphohydrolase (EC 3.6.1.54), encoded by MKFW12EY_RS07245.
- ADP-D-glycero-D-manno-heptose <=> ADP-L-glycero-D-manno-heptose in the cytosol. ADP-D-glycero-D-manno-heptose 6-epimerase (EC 5.1.3.20), encoded by MKFW12EY_RS08640.

Genes: MKFW12EY_RS09215, MKFW12EY_RS04190, MKFW12EY_RS19755, MKFW12EY_RS16345, MKFW12EY_RS04450, MKFW12EY_RS20420, MKFW12EY_RS09225, MKFW12EY_RS06710, MKFW12EY_RS04530, MKFW12EY_RS17060, MKFW12EY_RS17055, MKFW12EY_RS15775, MKFW12EY_RS07245, MKFW12EY_RS08640

Subsystem: Lipopolysaccharide biosynthesis